One subsystem of 177416.18 (emmamglass/Bacterial_Pathogens_GENRE_Database), a genome-scale metabolic model of Francisella tularensis subsp. tularensis SCHU S4: 42 reactions and 20 genes.
The model file names no subsystems; reactions are grouped by the subsystem or pathway that their identifiers have in BiGG, VMH, KEGG or MetaCyc, so a group may be only a fragment of its pathway.
Gene identifiers with a prefix, such as spsc:E2P86_05935, appear to be sequence matches in KEGG and can belong to other species.

reaction | equation | compartment | EC | gene rule | PMID
(3R)-3-Hydroxypalmitoyl-[acyl-carrier-protein]:NADP+ oxidoreductase | NADP + R-3-hydroxypalmitoyl-acyl-carrierprotein- + 2 H+ ⇌ NADPH + 3-oxohexadecanoyl-acp | cytosol | 1.1.1.100, 2.3.1.85, 2.3.1.86 | spsc:E2P86_05935 or ftq:RO31_1330 or ftq:RO31_1102 or tbz:BK011_03425 or lpak:GDS87_19780 or ftu:FTT_1375 or abi:Aboo_0217 or fll:EI427_03530 | -
3-oxoacyl-[acyl-carrier-protein] synthase | Myristoyl-ACP + Malonyl-acyl-carrierprotein- ⇌ 3-oxohexadecanoyl-acp + CO2 + ACP | cytosol | 2.3.1.179, 2.3.1.180, 2.3.1.41 | ftu:FTT_1377 | -
3-oxo-hexanoyl-[acyl-carrier protein] synthase | Butyryl-ACP + Malonyl-acyl-carrierprotein- ⇌ CO2 + 3-Oxohexanoyl-[acp] + ACP | cytosol | 2.3.1.179, 2.3.1.180, 2.3.1.41 | ftu:FTT_1377 | -
3-Hydroxyhexanoyl-[Acyl-Carrier Protein] Reductase | D-3-Hydroxyhexanoyl-[acp] + NADP ⇌ NADPH + 3-Oxohexanoyl-[acp] | cytosol | 1.1.1.100, 2.3.1.85, 2.3.1.86 | spsc:E2P86_05935 or ftq:RO31_1330 or ftq:RO31_1102 or tbz:BK011_03425 or lpak:GDS87_19780 or ftu:FTT_1375 or abi:Aboo_0217 or fll:EI427_03530 | -
3-oxo-decanoyl-[acyl-carrier protein] synthase | Octanoyl-ACP + Malonyl-acyl-carrierprotein- ⇌ 3-oxodecanoyl-acp + CO2 + ACP | cytosol | 2.3.1.179, 2.3.1.180, 2.3.1.41 | ftu:FTT_1377 | -
(3R)-3-Hydroxydecanoyl-[acyl-carrier-protein]:NADP+ oxidoreductase | (R)-3-Hydroxydecanoyl-[acyl-carrier protein] + NADP ⇌ NADPH + H+ + 3-oxodecanoyl-acp | cytosol | 1.1.1.100, 2.3.1.85, 2.3.1.86 | spsc:E2P86_05935 or ftq:RO31_1330 or ftq:RO31_1102 or tbz:BK011_03425 or lpak:GDS87_19780 or ftu:FTT_1375 or abi:Aboo_0217 or fll:EI427_03530 | -
Beta-Ketoacyl-Acp Synthetase | Dodecanoyl-ACP + Malonyl-acyl-carrierprotein- ⇌ 3-oxotetradecanoyl-acp + CO2 + ACP | cytosol | 2.3.1.179, 2.3.1.180, 2.3.1.41 | ftu:FTT_1377 | -
3-Oxo-Meristoyl-[Acyl-Carrier Protein] Reductase | HMA + NADP ⇌ NADPH + 3-oxotetradecanoyl-acp | cytosol | 1.1.1.100, 2.3.1.85, 2.3.1.86 | spsc:E2P86_05935 or ftq:RO31_1330 or ftq:RO31_1102 or tbz:BK011_03425 or lpak:GDS87_19780 or ftu:FTT_1375 or abi:Aboo_0217 or fll:EI427_03530 | -
3-oxo-octanoyl-[acyl-carrier protein] synthase | Hexanoyl-ACP + H+ + Malonyl-acyl-carrierprotein- ⇌ 3-oxooctanoyl-acp + CO2 + ACP | cytosol | 2.3.1.179, 2.3.1.180, 2.3.1.41 | ftu:FTT_1377 | -
(3R)-3-Hydroxyoctanoyl-[acyl-carrier-protein]:NADP+ oxidoreductase | (R)-3-Hydroxyoctanoyl-[acyl-carrier protein] + NADP ⇌ NADPH + H+ + 3-oxooctanoyl-acp | cytosol | 1.1.1.100, 2.3.1.85, 2.3.1.86 | spsc:E2P86_05935 or ftq:RO31_1330 or ftq:RO31_1102 or tbz:BK011_03425 or lpak:GDS87_19780 or ftu:FTT_1375 or abi:Aboo_0217 or fll:EI427_03530 | -
Acetoacetyl-[Acyl-Carrier Protein] Synthase | Acetyl-ACP + Malonyl-acyl-carrierprotein- ⇌ Acetoacetyl-ACP + CO2 + ACP | cytosol | 2.3.1.179, 2.3.1.180, 2.3.1.41 | ftu:FTT_1377 | -
(3R)-3-Hydroxybutanoyl-[acyl-carrier protein]:NADP+ oxidoreductase | (R)-3-Hydroxybutanoyl-[acyl-carrier protein] + NADP ⇌ NADPH + Acetoacetyl-ACP | cytosol | 1.1.1.100, 2.3.1.85, 2.3.1.86 | spsc:E2P86_05935 or ftq:RO31_1330 or ftq:RO31_1102 or tbz:BK011_03425 or lpak:GDS87_19780 or ftu:FTT_1375 or abi:Aboo_0217 or fll:EI427_03530 | -
3-oxo-dodecanoyl-[acyl-carrier protein] synthase | Decanoyl-ACP + Malonyl-acyl-carrierprotein- ⇌ 3-oxododecanoyl-acp + CO2 + ACP | cytosol | 2.3.1.179, 2.3.1.180, 2.3.1.41 | ftu:FTT_1377 | -
3-Oxo-Dodecanoyl-[Acyl-Carrier Protein] Reductase | D-3-Hydroxydodecanoyl-[acp] + NADP ⇌ NADPH + 3-oxododecanoyl-acp | cytosol | 1.1.1.100, 2.3.1.85, 2.3.1.86 | spsc:E2P86_05935 or ftq:RO31_1330 or ftq:RO31_1102 or tbz:BK011_03425 or lpak:GDS87_19780 or ftu:FTT_1375 or abi:Aboo_0217 or fll:EI427_03530 | -
3-Oxoacyl-[Acyl-Carrier-Protein] Synthase Homolog | hexadecanoyl-acp + H+ + Malonyl-acyl-carrierprotein- ⇌ 3-Oxostearoyl-[acp] + CO2 + ACP | cytosol | 2.3.1.-, 2.3.1.179, 2.3.1.41 | ftu:FTT_1377 | -
FabD | H+ + Malonyl-CoA + ACP ⇌ CoA + Malonyl-acyl-carrierprotein- | cytosol | 2.3.1.39, 2.3.1.85, 2.3.1.86 | ftu:FTT_1374 | -
3-oxoacyl-[acyl-carrier-protein] reductase | NADPH + H+ + 3-Oxostearoyl-[acp] ⇌ 3-Hydroxystearoyl-[acp] + NADP | cytosol | 1.1.1.100 | spsc:E2P86_05935 or ftq:RO31_1330 or ftq:RO31_1102 or tbz:BK011_03425 or lpak:GDS87_19780 or ftu:FTT_1375 or abi:Aboo_0217 or fll:EI427_03530 | -
3-Hydroxyacyl-Thioester Dehydratase | 3-Hydroxystearoyl-[acp] ⇌ (2E)-Octadecenoyl-[acp] + H2O | cytosol | 4.2.1.- | deo:CAY53_11710 or ftu:FTT_1570c | -
Trans-Octadec-2-Enoyl-[Acyl-Carrier-Protein] Reductase | Stearoyl-[acyl-carrier protein] + NAD ⇌ NADH + H+ + (2E)-Octadecenoyl-[acp] | cytosol | 1.3.1.-, 1.3.1.9 | ftu:FTT_0782 | -
ACCOACr | H2CO3 + ATP + Acetyl-CoA → Malonyl-CoA + ADP + Phosphate + H+ | cytosol | 6.4.1.2 | ftu:FTT_1498c or ftq:RO31_0402 or ftu:FTT_0472 or ftu:FTT_0473 | -
Acyl-Coenzyme A Ligase | Palmitate + ATP + CoA → PPi + AMP + H+ + Palmitoyl-CoA | cytosol | 6.2.1.3 | ftu:FTT_1528 or bgm:CAL15_20670 or ftu:FTT_1254 | -
Fatty-Acid Synthase | (R)-3-Hydroxyoctanoyl-[acyl-carrier protein] ⇌ (2E)-Octenoyl-[acp] + H2O | cytosol | 2.3.1.85, 2.3.1.86, 4.2.1.58 | deo:CAY53_11710 or ftu:FTT_1570c | -
Enoyl-[Acyl-Carrier-Protein] Reductase (Nadph) (N-C8:0) | NADPH + H+ + (2E)-Octenoyl-[acp] ⇌ NADP + Octanoyl-ACP | cytosol | 1.3.1.10, 1.3.1.39, 2.3.1.85 | ftu:FTT_0782 | -
Trans Oct-2-Enoyl-[Acp] Reductase | NAD + Octanoyl-ACP ⇌ NADH + H+ + (2E)-Octenoyl-[acp] | cytosol | 1.3.1.9, 2.3.1.86 | ftu:FTT_0782 | -
Fatty-Acid Synthase | D-3-Hydroxyhexanoyl-[acp] ⇌ (2E)-Hexenoyl-[acp] + H2O | cytosol | 2.3.1.85, 2.3.1.86, 4.2.1.58 | deo:CAY53_11710 or ftu:FTT_1570c | -
Enoyl-[Acyl-Carrier-Protein] Reductase (Nadph) (N-C6:0) | NADPH + H+ + (2E)-Hexenoyl-[acp] ⇌ NADP + Hexanoyl-ACP | cytosol | 1.3.1.10, 1.3.1.39, 2.3.1.85 | ftu:FTT_0782 | -
Trans Hex-2-Enoyl-[Acp]-Reductase | NAD + Hexanoyl-ACP ⇌ NADH + H+ + (2E)-Hexenoyl-[acp] | cytosol | 1.3.1.9, 2.3.1.86 | ftu:FTT_0782 | -
Fatty-Acid Synthase | (R)-3-Hydroxydecanoyl-[acyl-carrier protein] ⇌ (2E)-Decenoyl-[acp] + H2O + H+ | cytosol | 2.3.1.85, 2.3.1.86, 4.2.1.58 | deo:CAY53_11710 or ftu:FTT_1570c | -
2enoyl-acp reductase (c10:0) | NAD + Decanoyl-ACP ⇌ NADH + 2 H+ + (2E)-Decenoyl-[acp] | cytosol | 1.3.1.9, 2.3.1.86 | ftu:FTT_0782 | -
Enoyl-[Acyl-Carrier-Protein] Reductase (Nadph) (N-C10:0) | NADPH + 2 H+ + (2E)-Decenoyl-[acp] ⇌ NADP + Decanoyl-ACP | cytosol | 1.3.1.10, 2.3.1.85 | ftu:FTT_0782 | -
Crotonoyl-[Acyl-Carrier-Protein] Hydratase | (R)-3-Hydroxybutanoyl-[acyl-carrier protein] ⇌ But-2-enoyl-[acyl-carrier protein] + H2O | cytosol | 4.2.1.58 | deo:CAY53_11710 or ftu:FTT_1570c | -
2enoyl-acp reductase (c4:0) | NAD + Butyryl-ACP ⇌ NADH + 2 H+ + But-2-enoyl-[acyl-carrier protein] | cytosol | 1.3.1.9, 2.3.1.86 | ftu:FTT_0782 | -
Enoyl-[Acyl-Carrier-Protein] Reductase (Nadph) (N-C4:0) | NADPH + 2 H+ + But-2-enoyl-[acyl-carrier protein] ⇌ NADP + Butyryl-ACP | cytosol | 1.3.1.10 | ftu:FTT_0782 | -
Fatty-Acid Synthase | D-3-Hydroxydodecanoyl-[acp] ⇌ (2E)-Dodecenoyl-[acp] + H2O | cytosol | 2.3.1.85, 2.3.1.86, 4.2.1.58 | deo:CAY53_11710 or ftu:FTT_1570c | -
Trans Dodec-2-Enoyl-[Acp] Reductase | NAD + Dodecanoyl-ACP ⇌ NADH + 2 H+ + (2E)-Dodecenoyl-[acp] | cytosol | 1.3.1.9, 2.3.1.86 | ftu:FTT_0782 | -
Enoyl-[Acyl-Carrier-Protein] Reductase (Nadph) (N-C12:0) | NADPH + 2 H+ + (2E)-Dodecenoyl-[acp] ⇌ NADP + Dodecanoyl-ACP | cytosol | 1.3.1.10, 1.3.1.39, 2.3.1.85 | ftu:FTT_0782 | -
Fatty-Acid Synthase | HMA ⇌ (2E)-Tetradecenoyl-[acp] + H2O | cytosol | 2.3.1.85, 2.3.1.86, 4.2.1.59 | deo:CAY53_11710 or ftu:FTT_1570c | -
C-acyltransferase(decarboxylating, oxoacyl- and enoyl-reducing) | NAD + Myristoyl-ACP ⇌ NADH + 2 H+ + (2E)-Tetradecenoyl-[acp] | cytosol | 1.3.1.9, 2.3.1.86 | ftu:FTT_0782 | -
C-acyltransferase(decarboxylating, oxoacyl- and enoyl-reducing and | NADP + Myristoyl-ACP ⇌ NADPH + 2 H+ + (2E)-Tetradecenoyl-[acp] | cytosol | 1.3.1.10, 2.3.1.85 | ftu:FTT_0782 | -
Fatty-Acid Synthase | 2 H+ + R-3-hydroxypalmitoyl-acyl-carrierprotein- ⇌ (2E)-Hexadecenoyl-[acp] + H2O | cytosol | 2.3.1.85, 2.3.1.86, 4.2.1.61 | deo:CAY53_11710 or ftu:FTT_1570c | -
Hexadecanoyl-[Acyl-Carrier Protein:Malonyl-Coa | NADPH + H+ + (2E)-Hexadecenoyl-[acp] ⇌ NADP + hexadecanoyl-acp | cytosol | 1.3.1.10, 2.3.1.85 | ftu:FTT_0782 | -
2enoyl-acp reductase (c16:0) | NAD + hexadecanoyl-acp ⇌ NADH + H+ + (2E)-Hexadecenoyl-[acp] | cytosol | 1.3.1.9, 2.3.1.86 | ftu:FTT_0782 | -

Genes: ftu:FTT_1377, spsc:E2P86_05935, ftq:RO31_1330, ftq:RO31_1102, tbz:BK011_03425, lpak:GDS87_19780, ftu:FTT_1375, abi:Aboo_0217, fll:EI427_03530, ftu:FTT_1498c, ftq:RO31_0402, ftu:FTT_0472, ftu:FTT_0473, ftu:FTT_1528, bgm:CAL15_20670, ftu:FTT_1254, deo:CAY53_11710, ftu:FTT_1570c, ftu:FTT_0782, ftu:FTT_1374

Subsystem: Fatty acid biosynthesis